Reactions with no subsystem in an organism or community that the file does not name (part 4 of 9)
Subsystem of Model Exported from COBRA Toolbox (pwendering/COMMIT), a genome-scale metabolic model of an organism or community that the file does not name. It holds 1793 reactions and 1234 genes.

reaction | equation | compartment | EC | gene rule | PMID
MNXR106752_c | CoA + ATP + Propionate <-> ADP + Propanoyl-CoA + Phosphate | cytosol | - | Soil796|Soil796.peg.2584 | -
MNXR119750_c | O2 + Propanoyl-CoA -> Hydrogen peroxide + Acrylyl CoA | cytosol | - | Soil796|Soil796.peg.1763 | -
MNXR102415_c | H+ + NADPH + Acrylyl CoA -> NADP+ + Propanoyl-CoA | cytosol | - | Soil796|Soil796.peg.755 | -
MNXR123164_c | H+ + (R)-Methylmalonyl-CoA <-> CO2 + Propanoyl-CoA | cytosol | - | Soil796|Soil796.peg.1568 | -
MNXR106758_c | (2R,3S)-beta-methylmalyl-CoA <-> Glyoxylate + Propanoyl-CoA | cytosol | - | Soil796|Soil796.peg.1941 | -
MNXR100304_c | H2O + Glyoxylate + NAD+ -> 2 H+ + NADH + Oxalate | cytosol | - | Soil796|Soil796.peg.2953 | -
MNXR99616_c | Oxalate + Formyl-CoA <-> Formate + Oxalyl-CoA | cytosol | - | Soil796|Soil796.peg.2744 or Soil796|Soil796.peg.2745 | -
MNXR99475_c | Formate + NAD+ -> NADH + CO2 | cytosol | - | Soil796|Soil796.peg.2883 | -
MNXR138520_c | H2O + 2-Hydroxy-5-methyl-cis,cis-muconic semialdehyde <-> H+ + 2-Hydroxy-cis-hex-2,4-dienoate + Formate | cytosol | - | - | -
MNXR137953_c | H+ + 2-oxo-5-methyl-cis-muconate <-> CO2 + 2-Hydroxy-cis-hex-2,4-dienoate | cytosol | - | - | -
MNXR137953_c | (E)-5-methyl-2-oxo-3-hex-3-enedioate <-> CO2 + 2-Hydroxy-cis-hex-2,4-dienoate | cytosol | - | Soil796|Soil796.peg.2246 | -
MNXR138520_c | H2O + (2Z,4E)-2-hydroxy-5-methyl-6-oxohexa-2,4-dienoate <-> 2-Hydroxy-cis-hex-2,4-dienoate + Formate | cytosol | - | Soil796|Soil796.peg.3500 or Soil796|Soil796.peg.2621 | -
MNXR101945_c | N-Formyl-L-glutamate + H2O <-> Formate + L-Glutamate | cytosol | - | Soil796|Soil796.peg.5040 | -
MNXR138945_c | H2O + Formamidopyrimidine nucleoside triphosphate <-> H+ + 2 5 Diaminopyrimidine nucleoside triphosphate + Formate | cytosol | - | Soil796|Soil796.peg.4796 | -
MNXR105383_c | 2 5 Diaminopyrimidine nucleoside triphosphate <-> 2 5 Diamino 6 5 triphosphoryl 3 4 trihydroxy 2 oxopentyl amino 4 oxopyrimidine | cytosol | - | Soil796|Soil796.peg.3624 or Soil796|Soil796.peg.3510 or Soil796|Soil796.peg.2034 or Soil796|Soil796.peg.4644 or Soil796|Soil796.peg.5130 or Soil796|Soil796.peg.2705 or Soil796|Soil796.peg.3627 or Soil796|Soil796.peg.1443 or Soil796|Soil796.peg.4979 or Soil796|Soil796.peg.2133 or Soil796|Soil796.peg.4555 or Soil796|Soil796.peg.3787 or Soil796|Soil796.peg.2230 or Soil796|Soil796.peg.2132 or Soil796|Soil796.peg.5087 or Soil796|Soil796.peg.5124 or Soil796|Soil796.peg.1419 or Soil796|Soil796.peg.4160 or Soil796|Soil796.peg.2131 or Soil796|Soil796.peg.5134 or Soil796|Soil796.peg.4853 or Soil796|Soil796.peg.2141 or Soil796|Soil796.peg.3508 or Soil796|Soil796.peg.4050 or Soil796|Soil796.peg.4724 or Soil796|Soil796.peg.4267 or Soil796|Soil796.peg.5025 or Soil796|Soil796.peg.4560 or Soil796|Soil796.peg.2083 | -
MNXR105370_c | 2 5 Diamino 6 5 triphosphoryl 3 4 trihydroxy 2 oxopentyl amino 4 oxopyrimidine -> H2O + 7 8 Dihydroneopterin 3 triphosphate | cytosol | - | Soil796|Soil796.peg.4796 | -
MNXR139295_c | 3 H2O + 7 8 Dihydroneopterin 3 triphosphate -> 3 H+ + Dihydroneopterin + 3 Phosphate | cytosol | - | Soil796|Soil796.peg.2577 | -
MNXR138235_c | Dihydroneopterin -> 2 Amino 4 hydroxy 6 hydroxymethyl 7 8 dihydropteridine + Glycolaldehyde | cytosol | - | Soil796|Soil796.peg.1366 | -
MNXR138523_c | 2 Amino 4 hydroxy 6 hydroxymethyl 7 8 dihydropteridine + ATP -> H+ + AMP + 2 Amino 4 hydroxy 6 hydroxymethyl 7 8 dihydropteridine diphosphate C7H8N5O8P2 | cytosol | - | Soil796|Soil796.peg.608 | -
MNXR138353_c | 4-Aminobenzoate + 2 Amino 4 hydroxy 6 hydroxymethyl 7 8 dihydropteridine diphosphate C7H8N5O8P2 -> Diphosphate + Dihydropteroate | cytosol | - | Soil796|Soil796.peg.2228 or Soil796|Soil796.peg.3900 | -
MNXR138234_c | ATP + L-Glutamate + Dihydropteroate -> H+ + 7,8-Dihydrofolate + ADP + Phosphate | cytosol | - | Soil796|Soil796.peg.2353 | -
MNXR97401_c | H+ + 7,8-Dihydrofolate + NADPH <-> NADP+ + 5,6,7,8-Tetrahydrofolate | cytosol | - | - | -
MNXR99623_c | 10-Formyltetrahydrofolate + N1-(5-Phospho-D-ribosyl)glycinamide <-> H+ + N2-Formyl-N1-(5-phospho-D-ribosyl)glycinamide + 5,6,7,8-Tetrahydrofolate | cytosol | - | Soil796|Soil796.peg.32 or Soil796|Soil796.peg.4359 | -
MNXR138721_c | H2O + ATP + L-Glutamine + N2-Formyl-N1-(5-phospho-D-ribosyl)glycinamide -> H+ + 2-(Formamido)-N1-(5-phospho-D-ribosyl)acetamidine + ADP + L-Glutamate + Phosphate | cytosol | - | Soil796|Soil796.peg.2855 | -
MNXR138720_c | ATP + 2-(Formamido)-N1-(5-phospho-D-ribosyl)acetamidine -> 2 H+ + 5-amino-1-(5-phospho-D-ribosyl)imidazole + ADP + Phosphate | cytosol | - | Soil796|Soil796.peg.3713 | -
MNXR95632_c | 2 H+ + 5-amino-1-(5-phospho-D-ribosyl)imidazole -> Glycolaldehyde + 4-Amino-5-hydroxymethyl-2-methylpyrimidine + Phosphate | cytosol | - | - | -
MNXR100060_c | H2O + Glycolaldehyde + NAD+ -> 2 H+ + NADH + Glycolate | cytosol | - | Soil796|Soil796.peg.3644 | -
MNXR100338_c | Glycolate + O2 -> Hydrogen peroxide + Glyoxylate | cytosol | - | none (spontaneous) | -
MNXR100331_c | H+ + NADH + Glyoxylate -> Glycolate + NAD+ | cytosol | - | Soil796|Soil796.peg.3776 | -
MNXR100339_c | Glycolate + Ubiquinone-8 -> Ubiquinol-8 + Glyoxylate | cytosol | - | Soil796|Soil796.peg.984 | -
MNXR100332_c | H+ + NADPH + Glyoxylate -> Glycolate + NADP+ | cytosol | - | Soil796|Soil796.peg.3156 or Soil796|Soil796.peg.3776 | -
MNXR100340_c | Glycolate + Menaquinone 8 -> Menaquinol 8 + Glyoxylate | cytosol | - | Soil796|Soil796.peg.1574 | -
MNXR99637_c | Menaquinol 8 + Fumarate -> Succinate + Menaquinone 8 | cytosol | - | Soil796|Soil796.peg.3258 | -
MNXR107552_c | H+ + Succinate + Cystathionine <-> L-Cysteine + O-Succinyl-L-homoserine | cytosol | - | Soil796|Soil796.peg.2670 | -
MNXR100790_c | IscS sulfur acceptor protein + L-Cysteine -> IscS with bound sulfur + L-Alanine | cytosol | - | (Soil796|Soil796.peg.5096 and Soil796|Soil796.peg.5097 and Soil796|Soil796.peg.5098) or (Soil796|Soil796.peg.2124 and Soil796|Soil796.peg.4712 and Soil796|Soil796.peg.4715 and Soil796|Soil796.peg.5098) | -
MNXR101682_c | NADH + IscS with bound sulfur + MoaD Protein with bound AMP -> AMP + IscS sulfur acceptor protein + MoaD Protein with thiocarboxylate + NAD+ | cytosol | - | Soil796|Soil796.peg.3119 | -
MNXR138641_c | Cyclic pyranopterin monophosphate + 2 MoaD Protein with thiocarboxylate + Cu2+ -> 5 H+ + Molybdopterin + 2 MoaD Protein with carboxylate | cytosol | - | Soil796|Soil796.peg.2077 and Soil796|Soil796.peg.3278 | -
MNXR101730_c | H+ + Molybdopterin + ATP <-> Diphosphate + Adenylated molybdopterin | cytosol | - | - | -
MNXR101730_c | ATP + molybdopterin <-> Diphosphate + 2 Adenylated molybdopterin | cytosol | - | Soil796|Soil796.peg.4521 | -
MNXR101736_c | H+ + MoaD Protein with carboxylate + ATP -> Diphosphate + MoaD Protein with bound AMP | cytosol | - | - | -
MNXR95693_c | L-Alanine <-> D-Alanine | cytosol | - | Soil796|Soil796.peg.3275 | -
MNXR97134_c | D-Alanine + H2O + O2 -> Ammonium + Hydrogen peroxide + Pyruvate | cytosol | - | - | -
MNXR104504_c | Pyruvate + L-Serine <-> L-Alanine + Hydroxypyruvate | cytosol | - | none (spontaneous) | -
MNXR138901_c | ATP + L-Alanine + UDP-N-acetylmuramate -> H+ + ADP + Phosphate + UDP-N-acetylmuramoyl-L-alanine | cytosol | - | - | -
MNXR138900_c | ATP + D-Glutamate + UDP-N-acetylmuramoyl-L-alanine -> H+ + ADP + Phosphate + UDP-N-acetylmuramoyl-L-alanyl-D-glutamate | cytosol | - | Soil796|Soil796.peg.278 | -
MNXR138890_c | ATP + Meso-2,6-Diaminoheptanedioate + UDP-N-acetylmuramoyl-L-alanyl-D-glutamate -> H+ + UDP-N-acetylmuramoyl-L-alanyl-D-gamma-glutamyl-meso-2,6-diaminopimelate + ADP + Phosphate | cytosol | - | Soil796|Soil796.peg.2856 | -
MNXR109004_c | UDP-N-acetylmuramoyl-L-alanyl-D-gamma-glutamyl-meso-2,6-diaminopimelate + ATP + D-Alanyl-D-alanine -> H+ + UDP-N-acetylmuramoyl-L-alanyl-D-glutamyl-meso-2,6-diaminopimeloyl-D-alanyl-D-alanine + ADP + Phosphate | cytosol | - | - | -
MNXR109725_c | UDP-N-acetylmuramoyl-L-alanyl-D-glutamyl-meso-2,6-diaminopimeloyl-D-alanyl-D-alanine + di-trans,octa-cis-undecaprenyl phosphate -> Undecaprenyl-diphospho-N-acetylmuramoyl-L-alanyl-D-glutamyl-meso-2,6-diaminopimeloyl-D-alanyl-D-alanine + UMP | cytosol | - | Soil796|Soil796.peg.1045 | -
MNXR95618_c | L-Alanine + Glyoxylate <-> Pyruvate + Glycine | cytosol | - | Soil796|Soil796.peg.168 | -
MNXR105217_c | L-Valine + Pyruvate <-> 3-Methyl-2-oxobutanoate + L-Alanine | cytosol | - | Soil796|Soil796.peg.609 | -
MNXR101702_c | 5,10-Methylenetetrahydrofolate + H2O + 3-Methyl-2-oxobutanoate -> 5,6,7,8-Tetrahydrofolate + 2-Dehydropantoate | cytosol | - | Soil796|Soil796.peg.332 or Soil796|Soil796.peg.4155 | -
MNXR100068_c | 5,6,7,8-Tetrahydrofolate + S Aminomethyldihydrolipoylprotein CH6NS2X -> Ammonium + 5,10-Methylenetetrahydrofolate + Dihydrolipolprotein H2S2X | cytosol | - | Soil796|Soil796.peg.1766 | -
MNXR100069_c | NAD+ + Dihydrolipolprotein H2S2X -> H+ + NADH + Lipoylprotein S2X | cytosol | - | Soil796|Soil796.peg.1370 | -
MNXR100067_c | H+ + Glycine + Lipoylprotein S2X -> CO2 + S Aminomethyldihydrolipoylprotein CH6NS2X | cytosol | - | - | -
MNXR142211_c | S Aminomethyldihydrolipoylprotein CH6NS2X + Tetrahydrofolate -> Ammonium + 5 10 Methylenetetrahydrofolate + Dihydrolipolprotein H2S2X | cytosol | - | Soil796|Soil796.peg.3603 or Soil796|Soil796.peg.2558 or Soil796|Soil796.peg.2110 or Soil796|Soil796.peg.2153 | -
MNXR141868_c | 5-Methyltetrahydrofolate + NADP+ <-> H+ + NADPH + 5 10 Methylenetetrahydrofolate | cytosol | - | Soil796|Soil796.peg.3792 | -
MNXR141865_c | NADP+ + 5 10 Methylenetetrahydrofolate <-> 5,10-Methenyltetrahydrofolate + NADPH | cytosol | - | Soil796|Soil796.peg.2883 | -
MNXR101748_c | H2O + 5,10-Methenyltetrahydrofolate <-> H+ + 10-Formyltetrahydrofolate | cytosol | - | Soil796|Soil796.peg.4844 or Soil796|Soil796.peg.4845 | -
MNXR99669_c | H2O + 10-Formyltetrahydrofolate -> H+ + Formate + 5,6,7,8-Tetrahydrofolate | cytosol | - | Soil796|Soil796.peg.2856 | -
MNXR123169_c | H+ + Formate + 2 an oxidized unknown electron carrier -> CO2 + a reduced unknown electron carrier | cytosol | - | Soil796|Soil796.peg.664 | -
MNXR115763_c | Choline + 2 an oxidized unknown electron carrier <-> Betaine aldehyde + a reduced unknown electron carrier | cytosol | - | Soil796|Soil796.peg.1626 or Soil796|Soil796.peg.4635 | -
MNXR122418_c | Hydrogen peroxide + a reduced unknown electron carrier -> 2 H2O + 2 an oxidized unknown electron carrier | cytosol | - | Soil796|Soil796.peg.3997 or Soil796|Soil796.peg.4738 | -
MNXR115944_c | Glycolate + 2 an oxidized unknown electron carrier -> Glyoxylate + a reduced unknown electron carrier | cytosol | - | Soil796|Soil796.peg.2021 | -
RXN-18666_c | Sulfurated-Sulfur-Acceptors + ATP + a reduced unknown electron carrier + CysO-Sulfur-carrier-proteins -> Diphosphate + AMP + Unsulfurated-Sulfur-Acceptors + 2 an oxidized unknown electron carrier + Thiocarboxylated-CysO | cytosol | - | Soil796|Soil796.peg.1626 | -
MNXR118768_c | O-Phospho-L-serine + Thiocarboxylated-CysO -> Phosphate + CysO-S-Cysteine | cytosol | - | Soil796|Soil796.peg.2258 | -
MNXR118769_c | H2O + CysO-S-Cysteine -> H+ + L-Cysteine + CysO-Sulfur-carrier-proteins | cytosol | - | Soil796|Soil796.peg.3728 or Soil796|Soil796.peg.3729 or Soil796|Soil796.peg.3730 | -
MNXR103119_c | D-4'-Phosphopantothenate + L-Cysteine + CTP -> H+ + Diphosphate + CMP + N-((R)-4-Phosphopantothenoyl)-L-cysteine | cytosol | - | Soil796|Soil796.peg.2880 or Soil796|Soil796.peg.4794 | -
MNXR138714_c | H+ + N-((R)-4-Phosphopantothenoyl)-L-cysteine -> CO2 + Pantetheine 4'-phosphate | cytosol | - | Soil796|Soil796.peg.2821 | -
MNXR138056_c | H+ + ATP + Pantetheine 4'-phosphate -> Diphosphate + Dephospho-CoA | cytosol | - | Soil796|Soil796.peg.2697 or Soil796|Soil796.peg.4170 | -
MNXR97762_c | ATP + Dephospho-CoA -> H+ + CoA + ADP | cytosol | - | Soil796|Soil796.peg.1504 | -
MNXR141973_c | ATP + Phosphopantetheine <-> Diphosphate + Dephospho-CoA | cytosol | - | Soil796|Soil796.peg.30 | -
MNXR141985_c | H+ + N-((R)-4-Phosphopantothenoyl)-L-cysteine -> CO2 + Phosphopantetheine | cytosol | - | Soil796|Soil796.peg.1395 or Soil796|Soil796.peg.1300 or Soil796|Soil796.peg.2 | -
MNXR103098_c | H+ + N-((R)-4-Phosphopantothenoyl)-L-cysteine -> CO2 + 4'-phosphopantetheine | cytosol | - | Soil796|Soil796.peg.2233 | -
MNXR95892_c | H+ + ATP + 4'-phosphopantetheine -> Diphosphate + Dephospho-CoA | cytosol | - | Soil796|Soil796.peg.1366 | -
MNXR95402_c | CoA + H2O <-> 2 H+ + 4'-phosphopantetheine + Adenosine 3',5'-bisphosphate | cytosol | - | Soil796|Soil796.peg.1966 | -
MNXR96321_c | H2O + Adenosine 3',5'-bisphosphate -> AMP + Phosphate | cytosol | - | Soil796|Soil796.peg.1428 or (Soil796|Soil796.peg.1428 and Soil796|Soil796.peg.2220) | -
MNXR103120_c | ATP + D-4'-Phosphopantothenate + L-Cysteine -> H+ + Diphosphate + AMP + N-((R)-4-Phosphopantothenoyl)-L-cysteine | cytosol | - | Soil796|Soil796.peg.3496 or Soil796|Soil796.peg.4282 | -
MNXR104380_c | L-Cysteine + O-Succinyl-L-homoserine -> H+ + Succinate + L-Cystathionine | cytosol | - | Soil796|Soil796.peg.3240 | -
MNXR118875_c | Glutarate + Succinyl-CoA <-> Succinate + Glutaryl-CoA | cytosol | - | Soil796|Soil796.peg.3103 | -
MNXR116240_c | Menaquinol + Fumarate <-> Menaquinone + Succinate | cytosol | - | Soil796|Soil796.peg.2129 | -
MNXR123317_c | Menaquinone + (S)-Dihydroorotate -> Orotate + Menaquinol | cytosol | - | Soil796|Soil796.peg.2577 | -
MNXR102231_c | Diphosphate + Orotidine 5'-phosphate <-> Orotate + 5-Phospho-alpha-D-ribose 1-diphosphate | cytosol | - | - | -
MNXR95482_c | Adenine + 5-Phospho-alpha-D-ribose 1-diphosphate -> Diphosphate + AMP | cytosol | - | Soil796|Soil796.peg.3396 | -
MNXR95842_c | Anthranilate + 5-Phospho-alpha-D-ribose 1-diphosphate <-> Diphosphate + N-(5-Phospho-D-ribosyl)anthranilate | cytosol | - | Soil796|Soil796.peg.2198 | -
MNXR103156_c | N-(5-Phospho-D-ribosyl)anthranilate -> 1-(2-Carboxyphenylamino)-1-deoxy-D-ribulose 5-phosphate | cytosol | - | Soil796|Soil796.peg.3978 | -
MNXR100814_c | H+ + 1-(2-Carboxyphenylamino)-1-deoxy-D-ribulose 5-phosphate -> CO2 + H2O + C'-(3-Indolyl)-glycerol 3-phosphate | cytosol | - | Soil796|Soil796.peg.1288 or Soil796|Soil796.peg.756 | -
MNXR104343_c | L-Serine + C'-(3-Indolyl)-glycerol 3-phosphate -> H2O + Glyceraldehyde 3-phosphate + L-Tryptophan | cytosol | - | Soil796|Soil796.peg.609 | -
MNXR100040_c | Glyceraldehyde 3-phosphate + NAD+ + Phosphate <-> H+ + NADH + 3-Phospho-D-glyceroyl phosphate | cytosol | - | Soil796|Soil796.peg.1404 | -
MNXR102538_c | 3-Phospho-D-glycerate + ATP <-> 3-Phospho-D-glyceroyl phosphate + ADP | cytosol | - | Soil796|Soil796.peg.359 or Soil796|Soil796.peg.3989 | -
MNXR141087_c | 3 Phosphoglycerate + ATP <-> 3-Phospho-D-glyceroyl phosphate + ADP | cytosol | - | Soil796|Soil796.peg.1912 | -
MNXR100041_c | H+ + 3-Phospho-D-glyceroyl phosphate + NADPH -> NADP+ + Glyceraldehyde 3-phosphate + Phosphate | cytosol | - | Soil796|Soil796.peg.1215 | -
MNXR103011_c | Alpha-D-Ribose 5-phosphate + L-Glutamine + Glyceraldehyde 3-phosphate -> H+ + Pyridoxal 5'-phosphate + 3 H2O + L-Glutamate + Phosphate | cytosol | - | Soil796|Soil796.peg.1767 or Soil796|Soil796.peg.2334 or Soil796|Soil796.peg.4039 | -
MNXR103368_c | Pyridoxal 5'-phosphate + H2O -> Pyridoxal + Phosphate | cytosol | - | Soil796|Soil796.peg.2433 | -
MNXR103361_c | ATP + Pyridoxal -> H+ + Pyridoxal 5'-phosphate + ADP | cytosol | - | Soil796|Soil796.peg.3143 | -
MNXR103365_c | Ammonium + 2 H2O + Pyridoxal + 0.5 O2 <-> 2 Hydrogen peroxide + Pyridoxamine | cytosol | - | Soil796|Soil796.peg.1417 or Soil796|Soil796.peg.3276 or Soil796|Soil796.peg.3455 or (Soil796|Soil796.peg.1417 and Soil796|Soil796.peg.3276) or (Soil796|Soil796.peg.1417 and Soil796|Soil796.peg.3455) | -
MNXR103357_c | ATP + Pyridoxamine -> H+ + Pyridoxamine 5'-phosphate + ADP | cytosol | - | Soil796|Soil796.peg.3143 | -
MNXR103355_c | H2O + Pyridoxamine 5'-phosphate + O2 -> Ammonium + Pyridoxal 5'-phosphate + Hydrogen peroxide | cytosol | - | Soil796|Soil796.peg.1929 | -
MNXR103367_c | H2O + O2 + Pyridoxamine -> 2 Ammonium + Hydrogen peroxide + Pyridoxal | cytosol | - | Soil796|Soil796.peg.5021 | -
MNXR103366_c | Pyridoxine + NADP+ <-> H+ + Pyridoxal + NADPH | cytosol | - | Soil796|Soil796.peg.2074 or Soil796|Soil796.peg.1883 | -
MNXR107138_c | Pyruvate + Pyridoxamine <-> Pyridoxal + L-Alanine | cytosol | - | Soil796|Soil796.peg.609 | -
MNXR141984_c | ATP + L-Alanine + UDP MurNAc -> H+ + ADP + Phosphate + UDP-N-acetylmuramoyl-L-alanine | cytosol | - | Soil796|Soil796.peg.4044 or Soil796|Soil796.peg.3650 or Soil796|Soil796.peg.2170 or Soil796|Soil796.peg.2216 | -
MNXR134416_c | 3 Oxo 2 methylpropanoate + L-Alanine <-> L 3 Amino isobutyrate + Pyruvate | cytosol | - | Soil796|Soil796.peg.135 | -
MNXR108720_c | L-Alanine + (S)-methylmalonate-semialdehyde <-> L 3 Amino isobutyrate + Pyruvate | cytosol | - | Soil796|Soil796.peg.3209 or Soil796|Soil796.peg.3199 | -
MNXR108721_c | 2-Oxoglutarate + L 3 Amino isobutyrate <-> 2 L-Glutamate + (S)-methylmalonate-semialdehyde | cytosol | - | Soil796|Soil796.peg.3215 | -
MNXR95904_c | 2-Oxoglutarate + 5-Aminopentanoate <-> 5-Oxopentanoate + L-Glutamate | cytosol | - | Soil796|Soil796.peg.2314 or (Soil796|Soil796.peg.4524 and Soil796|Soil796.peg.4526) | -
MNXR102248_c | 5-Oxopentanoate + H2O + NAD+ -> 2 H+ + NADH + Glutarate | cytosol | - | Soil796|Soil796.peg.159 or Soil796|Soil796.peg.3140 | -
MNXR100212_c | Glutarate + CoA + ATP -> Glutaryl-CoA + ADP + Phosphate | cytosol | - | Soil796|Soil796.peg.4007 or Soil796|Soil796.peg.4556 | -
MNXR100293_c | H+ + FAD + Glutaryl-CoA -> CO2 + Crotonoyl-CoA + FADH2 | cytosol | - | Soil796|Soil796.peg.2511 or Soil796|Soil796.peg.2710 | -
MNXR97883_c | (S)-3-Hydroxybutanoyl-CoA <-> H2O + Crotonoyl-CoA | cytosol | - | Soil796|Soil796.peg.1419 or Soil796|Soil796.peg.2553 or Soil796|Soil796.peg.4050 or Soil796|Soil796.peg.5087 or Soil796|Soil796.peg.5124 or Soil796|Soil796.peg.5134 | -
MNXR107898_c | R 3 Hydroxybutanoyl CoA <-> H2O + Crotonoyl-CoA | cytosol | - | Soil796|Soil796.peg.3603 or Soil796|Soil796.peg.2558 or Soil796|Soil796.peg.2110 or Soil796|Soil796.peg.2153 | -
MNXR95302_c | Crotonoyl-CoA + FADH2 -> H+ + Butanoyl-CoA + FAD | cytosol | - | Soil796|Soil796.peg.2657 or Soil796|Soil796.peg.7 or Soil796|Soil796.peg.1110 or Soil796|Soil796.peg.1982 or Soil796|Soil796.peg.1908 or Soil796|Soil796.peg.3556 or Soil796|Soil796.peg.5101 or Soil796|Soil796.peg.5135 or Soil796|Soil796.peg.2106 or Soil796|Soil796.peg.1441 or Soil796|Soil796.peg.3797 or Soil796|Soil796.peg.1591 or Soil796|Soil796.peg.1777 or Soil796|Soil796.peg.2100 or Soil796|Soil796.peg.4988 or Soil796|Soil796.peg.2555 or Soil796|Soil796.peg.3507 or Soil796|Soil796.peg.3801 or Soil796|Soil796.peg.2025 or Soil796|Soil796.peg.445 or Soil796|Soil796.peg.4055 or Soil796|Soil796.peg.546 or Soil796|Soil796.peg.3645 or Soil796|Soil796.peg.968 or Soil796|Soil796.peg.4719 or Soil796|Soil796.peg.5094 or Soil796|Soil796.peg.1593 or Soil796|Soil796.peg.3379 or Soil796|Soil796.peg.2175 or Soil796|Soil796.peg.2074 or Soil796|Soil796.peg.2185 or Soil796|Soil796.peg.4908 or Soil796|Soil796.peg.3356 or Soil796|Soil796.peg.1444 or Soil796|Soil796.peg.5125 or Soil796|Soil796.peg.1985 or Soil796|Soil796.peg.2301 or Soil796|Soil796.peg.5131 or Soil796|Soil796.peg.3024 or Soil796|Soil796.peg.3659 | -
MNXR106951_c | Acetoacetate + Butanoyl-CoA <-> Acetoacetyl-CoA + Butyrate | cytosol | - | Soil796|Soil796.peg.1234 | -
RXN-20155_c | Acetyl-CoA + a [protein] S-acetyl-L-cysteine <-> Acetoacetyl-CoA + a [protein]-L-cysteine | cytosol | - | Soil796|Soil796.peg.1712 or Soil796|Soil796.peg.1711 | -
MNXR100565_c | H+ + Acetoacetyl-CoA + NADPH -> (S)-3-Hydroxybutanoyl-CoA + NADP+ | cytosol | - | Soil796|Soil796.peg.1005 | -
MNXR100541_c_3 | (S)-3-Hydroxybutanoyl-CoA + NAD+ -> H+ + NADH + Acetoacetyl-CoA | cytosol | - | Soil796|Soil796.peg.5132 | -
MNXR107256_c | H+ + Acetoacetyl-CoA + NADPH -> R 3 Hydroxybutanoyl CoA + NADP+ | cytosol | - | Soil796|Soil796.peg.2615 | -
MNXR108069_c | (S)-3-Hydroxybutanoyl-CoA <-> R 3 Hydroxybutanoyl CoA | cytosol | - | Soil796|Soil796.peg.1978 or Soil796|Soil796.peg.4078 or Soil796|Soil796.peg.293 or Soil796|Soil796.peg.1331 or Soil796|Soil796.peg.291 or Soil796|Soil796.peg.1979 or Soil796|Soil796.peg.4079 or Soil796|Soil796.peg.1330 or Soil796|Soil796.peg.4133 or Soil796|Soil796.peg.1976 or Soil796|Soil796.peg.2023 or Soil796|Soil796.peg.4776 or Soil796|Soil796.peg.289 or Soil796|Soil796.peg.1328 | -
MNXR118585_c | R 3 Hydroxybutanoyl CoA + H2O -> H+ + CoA + (R)-3-hydroxybutanoate | cytosol | - | Soil796|Soil796.peg.664 or Soil796|Soil796.peg.1799 | -
MNXR96232_c | (R)-3-hydroxybutanoate + NAD+ <-> H+ + NADH + Acetoacetate | cytosol | - | Soil796|Soil796.peg.1070 or Soil796|Soil796.peg.465 | -
MNXR95136_c | CoA + Acetoacetate + ATP -> Diphosphate + Acetoacetyl-CoA + AMP | cytosol | - | Soil796|Soil796.peg.2436 or Soil796|Soil796.peg.2040 or Soil796|Soil796.peg.3379 or Soil796|Soil796.peg.4988 or Soil796|Soil796.peg.5135 or Soil796|Soil796.peg.4055 or Soil796|Soil796.peg.546 | -
MNXR109694_c | 3-Hydroxybutanoyl-CoA + NADP+ <-> H+ + Acetoacetyl-CoA + NADPH | cytosol | - | Soil796|Soil796.peg.2556 or Soil796|Soil796.peg.1234 or Soil796|Soil796.peg.2165 or Soil796|Soil796.peg.5050 or Soil796|Soil796.peg.2215 or Soil796|Soil796.peg.4015 or Soil796|Soil796.peg.2026 | -
RXN-20154_c | Acetyl-CoA + a [protein]-L-cysteine <-> CoA + a [protein] S-acetyl-L-cysteine | cytosol | - | Soil796|Soil796.peg.1712 or Soil796|Soil796.peg.1711 | -
MNXR96320_c | Butanal + CoA + NAD+ <-> H+ + NADH + Butanoyl-CoA | cytosol | - | Soil796|Soil796.peg.1294 | -
MNXR113148_c | Butanoyl-CoA + NADP+ <-> H+ + Crotonoyl-CoA + NADPH | cytosol | - | Soil796|Soil796.peg.2801 | -
MNXR109706_c | H2O + Crotonoyl-CoA <-> 3-Hydroxybutanoyl-CoA | cytosol | - | Soil796|Soil796.peg.1416 or Soil796|Soil796.peg.2008 | -
MNXR115932_c | 2 H+ + Glutaryl-CoA + an oxidized electron-transfer flavoprotein -> CO2 + Crotonoyl-CoA + a reduced electron-transfer flavoprotein | cytosol | - | Soil796|Soil796.peg.1977 or Soil796|Soil796.peg.3194 | -
MNXR109695_c | Glutaryl-CoA + 2 an oxidized unknown electron carrier <-> Reduced acceptor + (E)-glutaconyl-CoA | cytosol | - | Soil796|Soil796.peg.2555 or Soil796|Soil796.peg.2185 or Soil796|Soil796.peg.2175 or Soil796|Soil796.peg.4719 | -
MNXR108000_c | (S)-2-Methylbutanoyl-CoA + 2 an oxidized unknown electron carrier <-> Reduced acceptor + Trans-2-Methylbut-2-enoyl-CoA | cytosol | - | Soil796|Soil796.peg.987 | -
MNXR113282_c | androst-4-ene-3,17-dione + 2 an oxidized unknown electron carrier <-> Reduced acceptor + androsta-1,4-diene-3,17-dione | cytosol | - | Soil796|Soil796.peg.1234 or Soil796|Soil796.peg.4103 | -
MNXR113680_c | H2O + D-Glyceraldehyde + 2 an oxidized unknown electron carrier <-> (R)-Glycerate + Reduced acceptor | cytosol | - | Soil796|Soil796.peg.805 | -
MNXR100329_c | (R)-Glycerate + ATP -> H+ + D-Glycerate 2-phosphate + ADP | cytosol | - | - | -
MNXR102547_c | D-Glycerate 2-phosphate <-> 3-Phospho-D-glycerate | cytosol | - | Soil796|Soil796.peg.159 or Soil796|Soil796.peg.3140 | -
MNXR119409_c | a [protein]-L-histidine + 2,3-diphospho-D-glycerate <-> 3-Phospho-D-glycerate + a [protein]-Nπ-phospho-L-histidine | cytosol | - | Soil796|Soil796.peg.1763 | -
MNXR107034_c | 3-Phospho-D-glycerate + H2O -> (R)-Glycerate + Phosphate | cytosol | - | Soil796|Soil796.peg.2532 | -
MNXR119408_c | D-Glycerate 2-phosphate + a [protein]-Nπ-phospho-L-histidine <-> a [protein]-L-histidine + 2,3-diphospho-D-glycerate | cytosol | - | Soil796|Soil796.peg.2364 | -
MNXR133115_c | D-Glycerate 2-phosphate <-> 3 Phosphoglycerate | cytosol | - | Soil796|Soil796.peg.3363 or Soil796|Soil796.peg.3417 or Soil796|Soil796.peg.3971 or Soil796|Soil796.peg.750 | -
MNXR141891_c | ATP + Glycerate <-> H+ + 3 Phosphoglycerate + ADP | cytosol | - | Soil796|Soil796.peg.168 | -
MNXR132639_c | 3 Phosphoglycerate + NAD+ <-> H+ + NADH + 3-Phosphohydroxypyruvate | cytosol | - | Soil796|Soil796.peg.182 or Soil796|Soil796.peg.3734 | -
MNXR107152_c | H2O + D-Glycerate 2-phosphate -> (R)-Glycerate + Phosphate | cytosol | - | Soil796|Soil796.peg.2707 | -
MNXR114725_c | cis 4 Hydroxy D proline + 2 an oxidized unknown electron carrier <-> 1 Pyrroline 4 hydroxy 2 carboxylate + Reduced acceptor | cytosol | - | Soil796|Soil796.peg.538 or Soil796|Soil796.peg.4917 | -
MNXR95306_c | FADH2 + Trans-2-Methylbut-2-enoyl-CoA -> H+ + FAD + 2-Methylbutanoyl-CoA | cytosol | - | Soil796|Soil796.peg.3973 | -
MNXR113456_c | Glutaryl-CoA + Electron-transferring flavoprotein <-> (E)-glutaconyl-CoA + Reduced electron-transferring flavoprotein | cytosol | - | Soil796|Soil796.peg.168 | -
MNXR139277_c | Propanoyl-CoA + Electron-transferring flavoprotein <-> Acrylyl CoA + Reduced electron-transferring flavoprotein | cytosol | - | Soil796|Soil796.peg.3471 | -
MNXR112725_c | 2 (2S)-methylsuccinyl-CoA + Electron-transferring flavoprotein <-> 2-methylfumaryl-CoA + Reduced electron-transferring flavoprotein | cytosol | - | Soil796|Soil796.peg.4017 | -
MNXR113928_c | cyclohexane-1-carbonyl-CoA + Electron-transferring flavoprotein <-> cyclohex-1-ene-1-carbonyl-CoA + Reduced electron-transferring flavoprotein | cytosol | - | Soil796|Soil796.peg.3064 | -
MNXR112716_c | 2-methylfumaryl-CoA <-> 3-methylfumaryl-CoA | cytosol | - | Soil796|Soil796.peg.1982 | -
MNXR112715_c | 3-methylfumaryl-CoA + H2O -> (3S)-citramalyl-CoA | cytosol | - | Soil796|Soil796.peg.4812 | -
MNXR106437_c | (3S)-citramalyl-CoA -> Acetyl-CoA + Pyruvate | cytosol | - | Soil796|Soil796.peg.36 or Soil796|Soil796.peg.407 or Soil796|Soil796.peg.2694 | -
MNXR106488_c | (3S)-citryl-CoA <-> Acetyl-CoA + Oxaloacetate | cytosol | - | Soil796|Soil796.peg.1574 | -
MNXR123189_c | Acetyl-CoA -> Malonyl-CoA | cytosol | - | Soil796|Soil796.peg.1909 | -
R12300_c | CoA + ATP + malonate <-> Diphosphate + AMP + Malonyl-CoA | cytosol | - | - | -
MNXR123487_c | deacetylmycothiol + Acetyl-CoA -> H+ + CoA + mycothiol | cytosol | - | Soil796|Soil796.peg.888 | -
MNXR123189_c | Acetyl-CoA + a [carboxyl-carrier protein dimer]-N6-carboxybiotinyl-L-lysine -> Malonyl-CoA | cytosol | - | Soil796|Soil796.peg.2132 or Soil796|Soil796.peg.2553 | -
MNXR111048_c | H2O + Acetyl-CoA + Pyruvate -> H+ + CoA + (R)-citramalate | cytosol | - | Soil796|Soil796.peg.3564 | -
MNXR108509_c | (R)-citramalate <-> H2O + citraconate | cytosol | - | Soil796|Soil796.peg.4094 or Soil796|Soil796.peg.4137 or Soil796|Soil796.peg.4139 or Soil796|Soil796.peg.4110 or Soil796|Soil796.peg.4112 | -
MNXR96730_c | H2O + citraconate -> (2R,3S)-3-methylmalate | cytosol | - | Soil796|Soil796.peg.779 | -
MNXR106779_c | (2R,3S)-3-methylmalate + NAD+ -> NADH + CO2 + 2-Oxobutanoate | cytosol | - | Soil796|Soil796.peg.3644 or Soil796|Soil796.peg.2095 or Soil796|Soil796.peg.2113 or Soil796|Soil796.peg.2391 or Soil796|Soil796.peg.4364 or Soil796|Soil796.peg.723 or Soil796|Soil796.peg.2159 or Soil796|Soil796.peg.2710 or Soil796|Soil796.peg.2072 or Soil796|Soil796.peg.2600 or Soil796|Soil796.peg.1733 or Soil796|Soil796.peg.1927 or Soil796|Soil796.peg.548 | -
MNXR113964_c | (R)-citramalate + Succinyl-CoA <-> (3R)-Citramalyl-CoA + Succinate | cytosol | - | Soil796|Soil796.peg.3064 | -
MNXR113995_c | (3R)-Citramalyl-CoA <-> Acetyl-CoA + Pyruvate | cytosol | - | Soil796|Soil796.peg.1673 | -
MNXR109490_c | Acetyl-CoA + D-Glucosamine 1-phosphate -> H+ + CoA + N-acetyl-alpha-D-glucosamine 1-phosphate | cytosol | - | Soil796|Soil796.peg.850 | -
MNXR106519_c | H+ + UTP + N-acetyl-alpha-D-glucosamine 1-phosphate -> Diphosphate + 2 UDP-N-acetyl-D-glucosamine | cytosol | - | Soil796|Soil796.peg.4457 | -
MNXR138898_c | UDP-N-acetyl-D-glucosamine + Phosphoenolpyruvate -> Phosphate + UDP-N-acetyl-3-O-(1-carboxyvinyl)-D-glucosamine | cytosol | - | Soil796|Soil796.peg.1046 | -
MNXR138902_c | H+ + NADPH + UDP-N-acetyl-3-O-(1-carboxyvinyl)-D-glucosamine -> NADP+ + UDP-N-acetylmuramate | cytosol | - | - | -
MNXR136005_c | ATP + L-alanine-D-glutamate-meso-2,6-diaminoheptanedioate + UDP-N-acetylmuramate -> H+ + UDP-N-acetylmuramoyl-L-alanyl-D-gamma-glutamyl-meso-2,6-diaminopimelate + ADP + Phosphate | cytosol | - | Soil796|Soil796.peg.1981 | -
MNXR105117_c | ATP + L-alanine-D-glutamate-meso-2,6-diaminoheptanedioate-D-alanine + UDP-N-acetylmuramate -> H+ + ADP + Phosphate + UDP-N-acetylmuramoyl-L-alanyl-D-gamma-glutamyl-meso-2,6-diaminopimelate-D-alanine | cytosol | - | Soil796|Soil796.peg.2296 | -
MNXR136006_c | H2O + UDP-N-acetylmuramoyl-L-alanyl-D-gamma-glutamyl-meso-2,6-diaminopimelate-D-alanine -> UDP-N-acetylmuramoyl-L-alanyl-D-gamma-glutamyl-meso-2,6-diaminopimelate + D-Alanine | cytosol | - | Soil796|Soil796.peg.197 | -
MNXR97073_c | H+ + D-Alanine + H2O + FAD <-> Ammonium + Pyruvate + FADH2 | cytosol | - | Soil796|Soil796.peg.4838 or Soil796|Soil796.peg.1141 or Soil796|Soil796.peg.5050 or Soil796|Soil796.peg.2165 or Soil796|Soil796.peg.4073 or Soil796|Soil796.peg.3285 or Soil796|Soil796.peg.443 or Soil796|Soil796.peg.2215 or Soil796|Soil796.peg.4048 or Soil796|Soil796.peg.3022 or Soil796|Soil796.peg.4015 or Soil796|Soil796.peg.3362 or Soil796|Soil796.peg.4140 or Soil796|Soil796.peg.4104 or Soil796|Soil796.peg.4108 or Soil796|Soil796.peg.4117 or Soil796|Soil796.peg.4122 or Soil796|Soil796.peg.2169 or Soil796|Soil796.peg.1201 or Soil796|Soil796.peg.2022 or Soil796|Soil796.peg.4103 or Soil796|Soil796.peg.1623 or Soil796|Soil796.peg.4872 or Soil796|Soil796.peg.4069 or Soil796|Soil796.peg.2112 or Soil796|Soil796.peg.2030 or Soil796|Soil796.peg.2182 or Soil796|Soil796.peg.2066 or Soil796|Soil796.peg.4084 or Soil796|Soil796.peg.2026 or Soil796|Soil796.peg.4722 or Soil796|Soil796.peg.167 or Soil796|Soil796.peg.1940 or Soil796|Soil796.peg.161 or Soil796|Soil796.peg.4017 or Soil796|Soil796.peg.4143 or Soil796|Soil796.peg.5122 or Soil796|Soil796.peg.2119 or Soil796|Soil796.peg.2105 | -
MNXR138959_c | L-Lactate + 2 Ferricytochrome c C42H52FeN8O6S2 <-> 2 H+ + Pyruvate + 2 Ferrocytochrome C | cytosol | - | Soil796|Soil796.peg.3791 and Soil796|Soil796.peg.3789 | -
MNXR95844_c | Ammonium + Chorismate <-> H+ + Anthranilate + H2O + Pyruvate | cytosol | - | Soil796|Soil796.peg.3658 | -
MNXR116061_c | (S)-4-hydroxy-2-oxopentanoate <-> Pyruvate + Acetaldehyde | cytosol | - | Soil796|Soil796.peg.2549 | -
MNXR123129_c | H+ + Pyruvate + Acetaldehyde -> ACETOIN + CO2 | cytosol | - | Soil796|Soil796.peg.22 | -
MNXR112943_c | CoA + ACETOIN + NAD+ -> H+ + NADH + Acetyl-CoA + Acetaldehyde | cytosol | - | Soil796|Soil796.peg.256 | -
MNXR106445_c | H2O + 2-Oxoglutarate + Acetyl-CoA <-> H+ + CoA + (2R)-homocitrate | cytosol | - | Soil796|Soil796.peg.4061 | -
MNXR108174_c | (2R)-homocitrate -> H2O + cis-homoaconitate | cytosol | - | Soil796|Soil796.peg.1 | -
MNXR100552_c | (1R,2S)-homoisocitrate <-> H2O + cis-homoaconitate | cytosol | - | Soil796|Soil796.peg.2381 | -
MNXR113132_c | (2R)-homocitrate <-> (1R,2S)-homoisocitrate | cytosol | - | Soil796|Soil796.peg.3954 | -
MNXR107239_c | NAD+ + (1R,2S)-homoisocitrate -> NADH + CO2 + 2-oxoadipate | cytosol | - | Soil796|Soil796.peg.545 or Soil796|Soil796.peg.2116 | -
MNXR94818_c | CoA + 2-oxoadipate + NAD+ -> NADH + CO2 + Glutaryl-CoA | cytosol | - | Soil796|Soil796.peg.2556 or Soil796|Soil796.peg.1234 or Soil796|Soil796.peg.2165 or Soil796|Soil796.peg.4722 or Soil796|Soil796.peg.5050 or Soil796|Soil796.peg.2215 or Soil796|Soil796.peg.4015 or Soil796|Soil796.peg.167 or Soil796|Soil796.peg.3285 or Soil796|Soil796.peg.4872 | -
MNXR138517_c | NAD+ + (1R,2S)-homoisocitrate -> H+ + NADH + oxalo-glutarate | cytosol | - | Soil796|Soil796.peg.4253 | -
MNXR102234_c | oxalo-glutarate -> CO2 + 2-oxoadipate | cytosol | - | Soil796|Soil796.peg.4845 or Soil796|Soil796.peg.3138 or Soil796|Soil796.peg.1935 | -
MNXR100313_c | Acetyl-CoA + Glycine <-> L-2-Amino-3-oxobutanoate + CoA | cytosol | - | Soil796|Soil796.peg.1321 or Soil796|Soil796.peg.3551 | -
MNXR106650_c | CoA + Malonate semialdehyde + NADP+ <-> CO2 + Acetyl-CoA + NADPH | cytosol | - | Soil796|Soil796.peg.3447 or Soil796|Soil796.peg.3903 or Soil796|Soil796.peg.457 | -
MNXR95653_c | H+ + CoA + trans-homoaconitate <-> 2-Oxoglutarate + Acetyl-CoA | cytosol | - | Soil796|Soil796.peg.759 | -
MNXR95655_c | CoA + 2-Oxoglutarate + NAD+ -> NADH + CO2 + Succinyl-CoA | cytosol | - | Soil796|Soil796.peg.1298 or Soil796|Soil796.peg.516 | -
MNXR100741_c | L-Homoserine + Succinyl-CoA -> CoA + O-Succinyl-L-homoserine | cytosol | - | Soil796|Soil796.peg.1428 or (Soil796|Soil796.peg.1428 and Soil796|Soil796.peg.2220) | -
MNXR138828_c | O-Succinyl-L-homoserine + Hydrogen sulfide -> H+ + Succinate + L-Homocysteine | cytosol | - | Soil796|Soil796.peg.4553 | -
MNXR138506_c | S-Adenosyl-L-methionine + L-Homocysteine -> H+ + S-Adenosyl-L-homocysteine + L-Methionine | cytosol | - | Soil796|Soil796.peg.1784 | -
MNXR95492_c | S-Adenosyl-L-homocysteine + H2O <-> Homocysteine + Adenosine | cytosol | - | Soil796|Soil796.peg.2748 or (Soil796|Soil796.peg.2745 and Soil796|Soil796.peg.2749) or Soil796|Soil796.peg.2744 or Soil796|Soil796.peg.4083 | -
MNXR106903_c | Homocysteine + L-Serine <-> H2O + Cystathionine | cytosol | - | Soil796|Soil796.peg.3734 or Soil796|Soil796.peg.182 | -
MNXR134246_c | H2O + Cystathionine -> Ammonium + 2-Oxobutanoate + L-Cysteine | cytosol | - | Soil796|Soil796.peg.2577 | -
MNXR96994_c | H2O + L-Cysteine -> H+ + Ammonium + Pyruvate + Hydrogen sulfide | cytosol | - | Soil796|Soil796.peg.1981 or Soil796|Soil796.peg.3971 | -
MNXR113514_c | Pyruvate + L-Aspartate 4-semialdehyde -> H+ + H2O + (2S,4S)-4-hydroxy-2,3,4,5-tetrahydrodipicolinate | cytosol | - | Soil796|Soil796.peg.2228 | -
MNXR108728_c | H+ + (2S,4S)-4-hydroxy-2,3,4,5-tetrahydrodipicolinate + NAD(P)H -> H2O + tetrahydrodipicolinate + NAD(P)+ | cytosol | - | Soil796|Soil796.peg.744 | -
MNXR114980_c | H2O + L-Aspartate + NAD(P)+ <-> H+ + Ammonium + Oxaloacetate + NAD(P)H | cytosol | - | Soil796|Soil796.peg.1558 | -
MNXR116050_c | H+ + O2 + methane + NAD(P)H -> Methanol + H2O + NAD(P)+ | cytosol | - | Soil796|Soil796.peg.2577 | -
MNXR123246_c | Succinic semialdehyde + H2O + NAD(P)+ -> 2 H+ + Succinate + NAD(P)H | cytosol | - | Soil796|Soil796.peg.1626 | -
MNXR123789_c | 2 H+ + 3 Hydroxy L 1 pyrroline 5 carboxylate + NAD(P)H -> trans 4 Hydroxy L proline + NAD(P)+ | cytosol | - | Soil796|Soil796.peg.2219 | -
MNXR117383_c | L-RHAMNOFURANOSE + NAD(P)+ -> H+ + L-rhamnono-1,4-lactone + NAD(P)H | cytosol | - | Soil796|Soil796.peg.1404 | -
MNXR115935_c | H+ + Dihydroxyacetone phosphate + NAD(P)H -> Glycerol 3-phosphate + NAD(P)+ | cytosol | - | Soil796|Soil796.peg.2034 or Soil796|Soil796.peg.2133 or Soil796|Soil796.peg.2230 or Soil796|Soil796.peg.3510 or Soil796|Soil796.peg.3624 or Soil796|Soil796.peg.3787 or Soil796|Soil796.peg.4267 or Soil796|Soil796.peg.4555 or Soil796|Soil796.peg.5025 or Soil796|Soil796.peg.5087 or Soil796|Soil796.peg.5134 | -
MNXR118956_c | 2 D-Glucose 6-phosphate + NAD(P)+ <-> H+ + 6-phospho-D-glucono-1,5-lactone + NAD(P)H | cytosol | - | Soil796|Soil796.peg.1737 | -
MNXR115864_c | H+ + estrone + NAD(P)H -> 17beta-estradiol + NAD(P)+ | cytosol | - | Soil796|Soil796.peg.2408 | -
MNXR114970_c | Cis-1,2-Dihydroxy-4-methylcyclohexa-3,5-diene-1-carboxylate + NAD(P)+ <-> CO2 + 4-Methylcatechol + NAD(P)H | cytosol | - | Soil796|Soil796.peg.4819 or Soil796|Soil796.peg.3662 or Soil796|Soil796.peg.2545 | -
MNXR114918_c | 3 H+ + 2 3 Hydroxyanthranilate + O2 + NAD(P)H -> CO2 + 2 Ammonium + Catechol + NAD(P)+ | cytosol | - | Soil796|Soil796.peg.726 | -
MNXR121649_c | Hydroxymethylglutathione + NAD(P)+ -> H+ + S-Formylglutathione + NAD(P)H | cytosol | - | Soil796|Soil796.peg.447 | -
MNXR140138_c | 2 H+ + (S)-1-pyrroline-5-carboxylate + NAD(P)H -> L-Proline + NAD(P)+ | cytosol | - | Soil796|Soil796.peg.23 | -